# Metabolic pathways - Aggregatibacter actinomycetemcomitans D11S-1 (part 5 of 5)
KEGG pathway aat01100
Organism: Aggregatibacter actinomycetemcomitans D11S-1 (Prokaryotes > Bacteria > other Gammaproteobacteria > Aggregatibacter)
Projected from a reference pathway through KEGG orthologs, so not all of it need apply to this organism.

## Further reactions
* Maltodextrin <=> Maltose. Maltodextrin + H2O <=> Maltose (R11262, EC 3.2.1.1). Catalysed by alpha-amylase: malS.
* Maltose <=> D-Glucose. Maltose + H2O <=> 2 D-Glucose (R00028, EC 3.2.1.20). Catalysed by alpha-glucosidase: D11S_1514.
* Maltose <=> D-Glucose. Amylose + n D-Glucose <=> n Maltose (R05196, EC 2.4.1.25). Catalysed by 4-alpha-glucanotransferase: D11S_1232.
* Tetrahydrobiopterin <=> 7,8-Dihydrobiopterin. Tetrahydrobiopterin + NADP+ <=> 7,8-Dihydrobiopterin + NADPH + H+ (R11765, EC 1.5.1.3). Catalysed by dihydrofolate reductase: D11S_0018.
* N-Acetylneuraminate <=> N-Acetyl-D-mannosamine. N-Acetylneuraminate <=> N-Acetyl-D-mannosamine + Pyruvate (R01811, EC 4.1.3.3). Catalysed by N-acetylneuraminate lyase: D11S_1580.
* S-(Hydroxymethyl)glutathione <=> S-Formylglutathione. S-(Hydroxymethyl)glutathione + NAD+ <=> S-Formylglutathione + NADH + H+ (R06983, EC 1.1.1.284). Catalysed by S-(hydroxymethyl)glutathione dehydrogenase / alcohol dehydrogenase: D11S_0481.
* S-Formylglutathione <=> Formate. S-Formylglutathione + H2O <=> Formate + Glutathione (R00527, EC 3.1.2.12). Catalysed by S-formylglutathione hydrolase: D11S_0482.
* Trimethylamine <=> Trimethylamine N-oxide. Trimethylamine + 2 Ferricytochrome c + H2O <=> Trimethylamine N-oxide + 2 Ferrocytochrome c + 2 H+ (R02560, EC 1.7.2.3). Catalysed by trimethylamine-N-oxide reductase (cytochrome c): D11S_1413.
* Molybdoenzyme molybdenum cofactor <=> Guanylyl molybdenum cofactor. Molybdoenzyme molybdenum cofactor + GTP <=> Guanylyl molybdenum cofactor + Diphosphate (R11581, EC 2.7.7.77). Catalysed by molybdenum cofactor guanylyltransferase: D11S_0044.
* Propanoate <=> Propanoyl phosphate. ATP + Propanoate <=> ADP + Propanoyl phosphate (R01353, EC 2.7.2.1). Catalysed by acetate kinase: D11S_1228.
* D-Tagatose 6-phosphate <=> D-Tagatose 1,6-bisphosphate. D-Tagatose 6-phosphate + ATP <=> D-Tagatose 1,6-bisphosphate + ADP (R03236, EC 2.7.1.11). Catalysed by 6-phosphofructokinase 1: D11S_1956.
* D-Tagatose 1,6-bisphosphate <=> D-Glyceraldehyde 3-phosphate. D-Tagatose 1,6-bisphosphate <=> Glycerone phosphate + D-Glyceraldehyde 3-phosphate (R01069, EC 4.1.2.40). Catalysed by D-tagatose-1,6-bisphosphate aldolase subunit GatZ/KbaZ: D11S_1284.
* D-Tagatose 6-phosphate <=> D-Tagatose 1,6-bisphosphate. CTP + D-Tagatose 6-phosphate <=> CDP + D-Tagatose 1,6-bisphosphate (R03237, EC 2.7.1.11). Catalysed by 6-phosphofructokinase 1: D11S_1956.
* D-Tagatose 6-phosphate <=> D-Tagatose 1,6-bisphosphate. UTP + D-Tagatose 6-phosphate <=> UDP + D-Tagatose 1,6-bisphosphate (R03238, EC 2.7.1.11). Catalysed by 6-phosphofructokinase 1: D11S_1956.
* D-Tagatose 6-phosphate <=> D-Tagatose 1,6-bisphosphate. ITP + D-Tagatose 6-phosphate <=> IDP + D-Tagatose 1,6-bisphosphate (R03239, EC 2.7.1.11). Catalysed by 6-phosphofructokinase 1: D11S_1956.
* myo-Inositol 4-phosphate <=> myo-Inositol. myo-Inositol 4-phosphate + H2O <=> myo-Inositol + Orthophosphate (R01186, EC 3.1.3.25). Catalysed by myo-inositol-1(or 4)-monophosphatase: D11S_0882.
* 3,4-Dihydroxymandelaldehyde <=> 3,4-Dihydroxyphenylethyleneglycol. 3,4-Dihydroxyphenylethyleneglycol + NAD+ <=> 3,4-Dihydroxymandelaldehyde + NADH + H+ (R04880, EC 1.1.1.1). Catalysed by alcohol dehydrogenase: D11S_0807; S-(hydroxymethyl)glutathione dehydrogenase / alcohol dehydrogenase: D11S_0481; acetaldehyde dehydrogenase / alcohol dehydrogenase: D11S_1811.
* 3'-Phosphoadenylyl sulfate <=> Adenylyl sulfate. 3'-Phosphoadenylyl sulfate + H2O <=> Adenylyl sulfate + Orthophosphate (R00508, EC 3.1.3.7). Catalysed by 3'(2'), 5'-bisphosphate nucleotidase: D11S_0515.
* Lactose <=> alpha-D-Glucose + D-Galactose. Lactose + H2O <=> alpha-D-Glucose + D-Galactose (R01678, EC 3.2.1.23). Catalysed by beta-galactosidase: D11S_1055.
* sn-Glycerol 3-phosphate <=> Glycerone phosphate. sn-Glycerol 3-phosphate + NAD+ <=> Glycerone phosphate + NADH + H+ (R00842, EC 1.1.1.94). Catalysed by glycerol-3-phosphate dehydrogenase (NAD(P)+): D11S_0306.
* sn-Glycerol 3-phosphate <=> Glycerone phosphate. sn-Glycerol 3-phosphate + NADP+ <=> Glycerone phosphate + NADPH + H+ (R00844, EC 1.1.1.94). Catalysed by glycerol-3-phosphate dehydrogenase (NAD(P)+): D11S_0306.
* sn-Glycerol 3-phosphate <=> Glycerone phosphate. sn-Glycerol 3-phosphate + FAD <=> Glycerone phosphate + FADH2 (R00848, EC 1.1.5.3). Catalysed by glycerol-3-phosphate dehydrogenase: D11S_1264.
* sn-Glycerol 3-phosphate <=> 1-Acyl-sn-glycerol 3-phosphate. Acyl phosphate + sn-Glycerol 3-phosphate <=> 1-Acyl-sn-glycerol 3-phosphate + Orthophosphate (R12241, EC 2.3.1.275). Catalysed by acyl phosphate:glycerol-3-phosphate acyltransferase: D11S_2010.
* 1,2-Diacyl-sn-glycerol <=> Phosphatidate. ATP + 1,2-Diacyl-sn-glycerol <=> ADP + Phosphatidate (R02240, EC 2.7.1.107). Catalysed by diacylglycerol kinase (ATP): D11S_0607.
* N-Acetyl-D-glucosamine 6-phosphate <=> D-Glucosamine 6-phosphate. N-Acetyl-D-glucosamine 6-phosphate + H2O <=> D-Glucosamine 6-phosphate + Acetate (R02059, EC 3.5.1.25). Catalysed by N-acetylglucosamine-6-phosphate deacetylase: nagA (D11S_1578).
* N-Acetyl-D-glucosamine 6-phosphate <=> N-Acetyl-D-mannosamine 6-phosphate (R02087, EC 5.1.3.9). Catalysed by N-acylglucosamine-6-phosphate 2-epimerase: D11S_1583.
* N-Acetyl-D-glucosamine 6-phosphate <=> N-Acetylmuramic acid 6-phosphate. (R)-Lactate + N-Acetyl-D-glucosamine 6-phosphate <=> N-Acetylmuramic acid 6-phosphate + H2O (R08555, EC 4.2.1.126). Catalysed by N-acetylmuramic acid 6-phosphate etherase: D11S_0284.
* Globotriaosylceramide <=> Globoside. H2O + Globoside <=> N-Acetyl-D-galactosamine + Globotriaosylceramide (R05963, EC 3.2.1.52). Catalysed by hexosaminidase: D11S_0869.
* GM3 <=> GM2. GM2 + H2O <=> GM3 + N-Acetyl-D-galactosamine (R06004, EC 3.2.1.52). Catalysed by hexosaminidase: D11S_0869.
* CDP-diacylglycerol <=> Phosphatidylglycerophosphate. CDP-diacylglycerol + sn-Glycerol 3-phosphate <=> CMP + Phosphatidylglycerophosphate (R01801, EC 2.7.8.5). Catalysed by CDP-diacylglycerol---glycerol-3-phosphate 3-phosphatidyltransferase: D11S_0916.
* Phosphatidylglycerophosphate <=> Phosphatidylglycerol. Phosphatidylglycerophosphate + H2O <=> Phosphatidylglycerol + Orthophosphate (R02029, EC 3.1.3.27). Catalysed by phosphatidylglycerophosphatase A: D11S_0994; phosphatidylglycerophosphatase B: D11S_1692.
* Cardiolipin <=> Phosphatidylglycerol. 2 Phosphatidylglycerol <=> Cardiolipin + Glycerol (R07390, EC 2.7.8.-). Catalysed by cardiolipin synthase A/B: cls (D11S_1292).
* D-Glucose 6-phosphate <=> D-Fructose 6-phosphate (R00771, EC 5.3.1.9). Catalysed by glucose-6-phosphate isomerase: D11S_0990.
* Lactosylceramide <=> Glucosylceramide. Lactosylceramide + H2O <=> Glucosylceramide + D-Galactose (R03355, EC 3.2.1.23). Catalysed by beta-galactosidase: D11S_1055.
* Lactosylceramide sulfate <=> Gangliotriaosylceramide-II3 sulfate. Gangliotriaosylceramide-II3 sulfate + H2O <=> Lactosylceramide sulfate + N-Acetyl-D-galactosamine (R12963, EC 3.2.1.52). Catalysed by hexosaminidase: D11S_0869.
* Glutathione <=> Cys-Gly. Glutathione + H2O <=> Cys-Gly + L-Glutamate (R00494, EC 3.4.19.13). Catalysed by gamma-glutamyltranspeptidase / glutathione hydrolase: ggt (D11S_1138).
* Cys-Gly <=> Glycine + L-Cysteine. Cys-Gly + H2O <=> L-Cysteine + Glycine (R00899, EC 3.4.11.1, 3.4.11.2, 3.4.11.23, 3.4.13.-). Catalysed by leucyl aminopeptidase: D11S_1100; aminopeptidase N: pepN (D11S_1339); dipeptidase D: D11S_0733; PepB aminopeptidase: D11S_0867.
* Glutathione <=> (5-L-Glutamyl)-L-amino acid. Glutathione + L-Amino acid <=> Cys-Gly + (5-L-Glutamyl)-L-amino acid (R01262, EC 2.3.2.2). Catalysed by gamma-glutamyltranspeptidase / glutathione hydrolase: ggt.
* Glutathione <=> R-S-Glutathione. RX + Glutathione <=> Halide + R-S-Glutathione (R03522, EC 2.5.1.18). Catalysed by glutathione S-transferase: D11S_1599.
* R-S-Glutathione <=> R-S-Cysteinylglycine. R-S-Glutathione + H2O <=> R-S-Cysteinylglycine + L-Glutamate (R03916, EC 2.3.2.2). Catalysed by gamma-glutamyltranspeptidase / glutathione hydrolase: ggt.
* R-S-Cysteinylglycine <=> S-Substituted L-cysteine. R-S-Cysteinylglycine + H2O <=> S-Substituted L-cysteine + Glycine (R04951, EC 3.4.11.1, 3.4.11.2, 3.4.11.23, 3.4.13.-). Catalysed by leucyl aminopeptidase: D11S_1100; aminopeptidase N: pepN; dipeptidase D: D11S_0733; PepB aminopeptidase: D11S_0867.
* Glutathione disulfide <=> Glutathione. 2 Glutathione + NADP+ <=> Glutathione disulfide + NADPH + H+ (R00115, EC 1.8.1.7). Catalysed by glutathione reductase (NADPH): D11S_0445.
* Glutathione disulfide <=> Glutathione. 2 Glutathione + ROOH <=> Glutathione disulfide + H2O + ROH (R12578, EC 1.11.1.27). Catalysed by glutathione-dependent peroxiredoxin: D11S_0298.
* Pyridoxal <=> Pyridoxal phosphate. Pyridoxal phosphate + H2O <=> Pyridoxal + Orthophosphate (R00173, EC 3.1.3.74). Catalysed by pyridoxal phosphatase: D11S_0036; sugar-phosphatase / pyridoxal phosphatase: D11S_0361.
* L-Asparagine <=> L-Aspartate. ATP + L-Aspartate + Ammonia <=> AMP + Diphosphate + L-Asparagine (R00483, EC 6.3.1.1). Catalysed by aspartate--ammonia ligase: D11S_0087.
* L-Asparagine <=> L-Aspartate. L-Asparagine + H2O <=> L-Aspartate + Ammonia (R00485, EC 3.5.1.1). Catalysed by L-asparaginase: D11S_2026.
* ITP <=> IMP. ITP + H2O <=> IMP + Diphosphate (R00720, EC 3.6.1.66). Catalysed by XTP/dITP diphosphohydrolase: D11S_1506; nucleoside triphosphate diphosphatase: D11S_0657.
* ITP <=> IDP. ATP + IDP <=> ADP + ITP (R00722, EC 2.7.4.6). Catalysed by nucleoside-diphosphate kinase: D11S_0868.
* Ethanol <=> Acetaldehyde. Ethanol + NAD+ <=> Acetaldehyde + NADH + H+ (R00754, EC 1.1.1.1). Catalysed by alcohol dehydrogenase: D11S_0807; S-(hydroxymethyl)glutathione dehydrogenase / alcohol dehydrogenase: D11S_0481; acetaldehyde dehydrogenase / alcohol dehydrogenase: D11S_1811.
* D-Ribose <=> D-Ribose 5-phosphate. ATP + D-Ribose <=> ADP + D-Ribose 5-phosphate (R01051, EC 2.7.1.15). Catalysed by ribokinase: D11S_2111.
* ADP-ribose <=> D-Ribose 5-phosphate. ADP-ribose + H2O <=> AMP + D-Ribose 5-phosphate (R01054, EC 3.6.1.13, 3.6.1.-). Catalysed by ADP-ribose diphosphatase: nudF (D11S_0799); ADP compounds hydrolase: D11S_0510.
* Butanal <=> Butanoyl-CoA. Butanal + CoA + NAD+ <=> Butanoyl-CoA + NADH + H+ (R01172, EC 1.2.1.10). Catalysed by acetaldehyde dehydrogenase / alcohol dehydrogenase: D11S_1811.
* Acyl-[acyl-carrier protein] <=> trans-2,3-Dehydroacyl-[acyl-carrier protein]. Acyl-[acyl-carrier protein] + NADP+ <=> trans-2,3-Dehydroacyl-[acyl-carrier protein] + NADPH + H+ (R01404, EC 1.3.1.10). Catalysed by enoyl-[acyl-carrier protein] reductase I: D11S_1076.
* D-Xylose <=> D-Xylulose (R01432, EC 5.3.1.5). Catalysed by xylose isomerase: D11S_0346.
* Deoxycytidine <=> dCMP. dCMP + H2O <=> Deoxycytidine + Orthophosphate (R01664, EC 3.1.3.5, 3.1.3.89). Catalysed by 5'/3'-nucleotidase: D11S_0373; 5'-nucleotidase: D11S_2199; 5'-deoxynucleotidase: D11S_1106; 5'-nucleotidase / UDP-sugar diphosphatase: D11S_0198.
* Butanoic acid <=> Butanoyl-CoA. Butanoyl-CoA + Acetate <=> Butanoic acid + Acetyl-CoA (R01179, EC 2.8.3.8). Catalysed by acetate CoA/acetoacetate CoA-transferase alpha subunit: D11S_0077; acetate CoA/acetoacetate CoA-transferase beta subunit: D11S_0078.
* Pyridoxal <=> Pyridoxamine. Pyridoxamine + H2O + Oxygen <=> Pyridoxal + Ammonia + Hydrogen peroxide (R01710, EC 1.4.3.5). Catalysed by pyridoxamine 5'-phosphate oxidase: D11S_0172.
* Pyridoxal <=> Pyridoxine. Pyridoxine + Oxygen <=> Pyridoxal + Hydrogen peroxide (R01711, EC 1.4.3.5). Catalysed by pyridoxamine 5'-phosphate oxidase: D11S_0172.
* (R)-S-Lactoylglutathione <=> (R)-Lactate. (R)-S-Lactoylglutathione + H2O <=> Glutathione + (R)-Lactate (R01736, EC 3.1.2.6). Catalysed by hydroxyacylglutathione hydrolase: D11S_1165, D11S_1756.
* O-Acetyl-L-homoserine <=> L-Homoserine. Acetyl-CoA + L-Homoserine <=> CoA + O-Acetyl-L-homoserine (R01776, EC 2.3.1.31). Catalysed by homoserine O-acetyltransferase/O-succinyltransferase: D11S_1250.
* Glutathionylspermidine <=> Spermidine + Glutathione. ATP + Glutathione + Spermidine <=> ADP + Orthophosphate + Glutathionylspermidine (R01917, EC 6.3.1.8). Catalysed by glutathionylspermidine amidase/synthetase: D11S_0204.
* Glutathionylspermidine <=> Spermidine + Glutathione. Glutathionylspermidine + H2O <=> Glutathione + Spermidine (R01918, EC 3.5.1.78). Catalysed by glutathionylspermidine amidase/synthetase: D11S_0204.
* O-Acetyl-L-homoserine <=> L-Homocysteine. O-Acetyl-L-homoserine + Thiosulfate + Thioredoxin + H+ <=> L-Homocysteine + Sulfite + Thioredoxin disulfide + Acetate (R02026). Catalysed by cystathionine gamma-synthase: D11S_1900.
* D-Mannitol 1-phosphate <=> D-Fructose 6-phosphate. D-Mannitol 1-phosphate + NAD+ <=> D-Fructose 6-phosphate + NADH + H+ (R00758, EC 1.1.1.17). Catalysed by mannitol-1-phosphate 5-dehydrogenase: D11S_1815.
* Nicotinamide-beta-riboside <=> Nicotinamide. Nicotinamide-beta-riboside + Orthophosphate <=> Nicotinamide + alpha-D-Ribose 1-phosphate (R02294, EC 2.4.2.1). Catalysed by purine-nucleoside phosphorylase: deoD.
* Nicotinamide-beta-riboside <=> Nicotinamide D-ribonucleotide. Nicotinamide D-ribonucleotide + H2O <=> Nicotinamide-beta-riboside + Orthophosphate (R02323, EC 3.1.3.5). Catalysed by 5'/3'-nucleotidase: D11S_0373; 5'-nucleotidase / UDP-sugar diphosphatase: D11S_0198.
* Nicotinamide D-ribonucleotide <=> NAD+. NAD+ + H2O <=> AMP + Nicotinamide D-ribonucleotide (R00103, EC 3.6.1.9). Catalysed by nucleoside triphosphate diphosphatase: D11S_0657.
* Nicotinamide D-ribonucleotide <=> NAD+. ATP + Nicotinamide D-ribonucleotide <=> Diphosphate + NAD+ (R00137, EC 2.7.7.1). Catalysed by HTH-type transcriptional regulator, transcriptional repressor of NAD biosynthesis genes: D11S_0576.
* Nicotinamide D-ribonucleotide <=> Nicotinamide. Nicotinamide D-ribonucleotide + Diphosphate <=> Nicotinamide + 5-Phospho-alpha-D-ribose 1-diphosphate (R01271, EC 2.4.2.12). Catalysed by nicotinamide phosphoribosyltransferase: D11S_1495.
* Nicotinamide-beta-riboside <=> Nicotinamide D-ribonucleotide. ATP + Nicotinamide-beta-riboside <=> ADP + Nicotinamide D-ribonucleotide (R02324, EC 2.7.1.22). Catalysed by HTH-type transcriptional regulator, transcriptional repressor of NAD biosynthesis genes: D11S_0576.
* Deoxycytidine <=> Deoxyuridine. Deoxycytidine + H2O <=> Deoxyuridine + Ammonia (R02485, EC 3.5.4.5). Catalysed by cytidine deaminase: D11S_1768.
* Deoxyuridine <=> dUMP. ATP + Deoxyuridine <=> ADP + dUMP (R02099, EC 2.7.1.21). Catalysed by thymidine kinase: D11S_1529.
* Deoxyuridine <=> dUMP. dUMP + H2O <=> Deoxyuridine + Orthophosphate (R02102, EC 3.1.3.5, 3.1.3.89). Catalysed by 5'/3'-nucleotidase: D11S_0373; 5'-nucleotidase: D11S_2199; 5'-deoxynucleotidase: D11S_1106; 5'-nucleotidase / UDP-sugar diphosphatase: D11S_0198.
* Deoxyuridine <=> Uracil. Deoxyuridine + Orthophosphate <=> Uracil + 2-Deoxy-D-ribose 1-phosphate (R02484, EC 2.4.2.3, 2.4.2.1). Catalysed by uridine phosphorylase: D11S_0089; purine-nucleoside phosphorylase: deoD.
* (R)-S-Lactoylglutathione <=> Methylglyoxal. (R)-S-Lactoylglutathione <=> Glutathione + Methylglyoxal (R02530, EC 4.4.1.5). Catalysed by lactoylglutathione lyase: D11S_1865.
* Mannitol <=> D-Mannitol 1-phosphate. Protein N(pi)-phospho-L-histidine + Mannitol <=> Protein histidine + D-Mannitol 1-phosphate (R02704, EC 2.7.1.197). Catalysed by mannitol PTS system EIICBA or EIICB component: D11S_1816.
* beta-D-Fructose 6-phosphate <=> alpha-D-Glucose 6-phosphate. alpha-D-Glucose 6-phosphate <=> beta-D-Fructose 6-phosphate (R02740, EC 5.3.1.9). Catalysed by glucose-6-phosphate isomerase: D11S_0990.
* 2-Deoxy-D-ribose 5-phosphate <=> D-Glyceraldehyde 3-phosphate. 2-Deoxy-D-ribose 5-phosphate <=> D-Glyceraldehyde 3-phosphate + Acetaldehyde (R01066, EC 4.1.2.4). Catalysed by deoxyribose-phosphate aldolase: D11S_0279.
* 2-Deoxy-D-ribose 5-phosphate <=> Deoxyribose. 2-Deoxy-D-ribose 5-phosphate + ADP <=> Deoxyribose + ATP (R02750, EC 2.7.1.15). Catalysed by ribokinase: D11S_2111.
* 3-Oxoacyl-[acyl-carrier protein] <=> (3R)-3-Hydroxyacyl-[acyl-carrier protein]. (3R)-3-Hydroxyacyl-[acyl-carrier protein] + NADP+ <=> 3-Oxoacyl-[acyl-carrier protein] + NADPH + H+ (R02767, EC 1.1.1.100). Catalysed by 3-oxoacyl-[acyl-carrier protein] reductase: fabG.
* (3R)-3-Hydroxyacyl-[acyl-carrier protein] <=> trans-2,3-Dehydroacyl-[acyl-carrier protein]. (3R)-3-Hydroxyacyl-[acyl-carrier protein] <=> trans-2,3-Dehydroacyl-[acyl-carrier protein] + H2O (R10208, EC 4.2.1.59). Catalysed by 3-hydroxyacyl-[acyl-carrier protein] dehydratase / trans-2-decenoyl-[acyl-carrier protein] isomerase: D11S_1428; 3-hydroxyacyl-[acyl-carrier-protein] dehydratase: D11S_0251.
* UDP-N-acetylmuramoyl-L-alanine <=> UDP-N-acetylmuramoyl-L-alanyl-D-glutamate. ATP + UDP-N-acetylmuramoyl-L-alanine + D-Glutamate <=> ADP + Orthophosphate + UDP-N-acetylmuramoyl-L-alanyl-D-glutamate (R02783, EC 6.3.2.9). Catalysed by UDP-N-acetylmuramoylalanine--D-glutamate ligase: murD (D11S_0784).
* UDP-N-acetylmuramoyl-L-alanyl-gamma-D-glutamyl-L-lysine <=> UDPMurNAc(oyl-L-Ala-D-gamma-Glu-L-Lys-D-Ala-D-Ala). ATP + UDP-N-acetylmuramoyl-L-alanyl-gamma-D-glutamyl-L-lysine + D-Alanyl-D-alanine <=> ADP + Orthophosphate + UDPMurNAc(oyl-L-Ala-D-gamma-Glu-L-Lys-D-Ala-D-Ala) (R04573, EC 6.3.2.10). Catalysed by UDP-N-acetylmuramoyl-tripeptide--D-alanyl-D-alanine ligase: murF.
* UDPMurNAc(oyl-L-Ala-D-gamma-Glu-L-Lys-D-Ala-D-Ala) <=> MurAc(oyl-L-Ala-D-gamma-Glu-L-Lys-D-Ala-D-Ala)-diphospho-undecaprenol. UDPMurNAc(oyl-L-Ala-D-gamma-Glu-L-Lys-D-Ala-D-Ala) + di-trans,poly-cis-Undecaprenyl phosphate <=> UMP + MurAc(oyl-L-Ala-D-gamma-Glu-L-Lys-D-Ala-D-Ala)-diphospho-undecaprenol (R05629, EC 2.7.8.13). Catalysed by phospho-N-acetylmuramoyl-pentapeptide-transferase: D11S_0783.
* MurAc(oyl-L-Ala-D-gamma-Glu-L-Lys-D-Ala-D-Ala)-diphospho-undecaprenol <=> Undecaprenyl-diphospho-N-acetylmuramoyl-(N-acetylglucosamine)-L-alanyl-gamma-D-glutamyl-L-lysyl-D-alanyl-D-alanine. MurAc(oyl-L-Ala-D-gamma-Glu-L-Lys-D-Ala-D-Ala)-diphospho-undecaprenol + UDP-N-acetyl-alpha-D-glucosamine <=> Undecaprenyl-diphospho-N-acetylmuramoyl-(N-acetylglucosamine)-L-alanyl-gamma-D-glutamyl-L-lysyl-D-alanyl-D-alanine + UDP (R05662, EC 2.4.1.227). Catalysed by UDP-N-acetylglucosamine--N-acetylmuramyl-(pentapeptide) pyrophosphoryl-undecaprenol N-acetylglucosamine transferase: D11S_0786.
* XTP <=> Xanthosine 5'-phosphate. XTP + H2O <=> Xanthosine 5'-phosphate + Diphosphate (R02720, EC 3.6.1.66). Catalysed by XTP/dITP diphosphohydrolase: D11S_1506.
* Pantetheine <=> Pantetheine 4'-phosphate. ATP + Pantetheine <=> ADP + Pantetheine 4'-phosphate (R02971, EC 2.7.1.33). Catalysed by type I pantothenate kinase: D11S_0722.
* UDP-N-acetylmuramoyl-L-alanine <=> UDP-N-acetylmuramate. ATP + UDP-N-acetylmuramate + L-Alanine <=> ADP + Orthophosphate + UDP-N-acetylmuramoyl-L-alanine (R03193, EC 6.3.2.8). Catalysed by UDP-N-acetylmuramate--alanine ligase: murC (D11S_0787).
* O-Acetyl-L-homoserine <=> L-Cystathionine. O-Acetyl-L-homoserine + L-Cysteine <=> L-Cystathionine + Acetate (R03217, EC 2.5.1.48). Catalysed by cystathionine gamma-synthase: D11S_1900.
* 2',3'-Cyclic AMP <=> 3'-AMP. 2',3'-Cyclic AMP + H2O <=> 3'-AMP (R03537, EC 3.1.4.16). Catalysed by 2',3'-cyclic-nucleotide 2'-phosphodiesterase / 3'-nucleotidase: cpdB (D11S_1132).
* 3'-AMP <=> Adenosine. 3'-AMP + H2O <=> Adenosine + Orthophosphate (R01562, EC 3.1.3.6). Catalysed by 2',3'-cyclic-nucleotide 2'-phosphodiesterase / 3'-nucleotidase: cpdB; 5'/3'-nucleotidase: D11S_0373.
* 2',3'-Cyclic UMP <=> 3'-UMP. 2',3'-Cyclic UMP + H2O <=> 3'-UMP (R03538, EC 3.1.4.16). Catalysed by 2',3'-cyclic-nucleotide 2'-phosphodiesterase / 3'-nucleotidase: cpdB.
* 3'-UMP <=> Uridine. 3'-UMP + H2O <=> Uridine + Orthophosphate (R01877, EC 3.1.3.6). Catalysed by 2',3'-cyclic-nucleotide 2'-phosphodiesterase / 3'-nucleotidase: cpdB; 5'/3'-nucleotidase: D11S_0373.
* Carbamate <=> Carbamoyl phosphate. ATP + Carbamate <=> ADP + Carbamoyl phosphate (R01395, EC 2.7.2.2). Catalysed by carbamate kinase: D11S_0083.
* Hydrogen selenide <=> Selenophosphoric acid. ATP + Hydrogen selenide + H2O <=> AMP + Selenophosphoric acid + Orthophosphate (R03595, EC 2.7.9.3). Catalysed by selenide, water dikinase: D11S_1213.
* Selenophosphoric acid <=> L-Selenocysteinyl-tRNA(Sec). L-Seryl-tRNA(Sec) + Selenophosphoric acid <=> L-Selenocysteinyl-tRNA(Sec) + Orthophosphate (R08219, EC 2.9.1.1). Catalysed by L-seryl-tRNA(Ser) seleniumtransferase: D11S_0743.
* Glutaminyl-tRNA <=> L-Glutamine. ATP + L-Glutamine + tRNA(Gln) <=> AMP + Diphosphate + Glutaminyl-tRNA (R03652, EC 6.1.1.18). Catalysed by glutaminyl-tRNA synthetase: D11S_1306.
* Phylloquinone <=> Phylloquinol. Phylloquinone + NADH + H+ <=> Phylloquinol + NAD+ (R03816, EC 1.6.5.2). Catalysed by NAD(P)H dehydrogenase (quinone): D11S_1670; NAD(P)H dehydrogenase (quinone): D11S_0314.
* 2',3'-Cyclic CMP <=> 3'-CMP. 2',3'-Cyclic CMP + H2O <=> 3'-CMP (R03929, EC 3.1.4.16). Catalysed by 2',3'-cyclic-nucleotide 2'-phosphodiesterase / 3'-nucleotidase: cpdB.
* 3'-CMP <=> Cytidine. 3'-CMP + H2O <=> Cytidine + Orthophosphate (R02370, EC 3.1.3.6). Catalysed by 2',3'-cyclic-nucleotide 2'-phosphodiesterase / 3'-nucleotidase: cpdB; 5'/3'-nucleotidase: D11S_0373.
* Globoside <=> alpha-D-Galactosyl-(1->4)-beta-D-galactosyl-(1->4)-beta-D-glucosyl-(1<->1)-ceramide. alpha-D-Galactosyl-(1->4)-beta-D-galactosyl-(1->4)-beta-D-glucosyl-(1<->1)-ceramide + N-Acetyl-D-galactosamine <=> Globoside + H2O (R04184, EC 3.2.1.52). Catalysed by hexosaminidase: D11S_0869.
* N-Acetyl-D-galactosaminyl-(N-acetylneuraminyl)-D-galactosyl-D-glucosylceramide <=> GM3. N-Acetyl-D-galactosaminyl-(N-acetylneuraminyl)-D-galactosyl-D-glucosylceramide + H2O <=> GM3 + N-Acetyl-D-galactosamine (R04586, EC 3.2.1.52). Catalysed by hexosaminidase: D11S_0869.
* L-Selenocysteine <=> L-Selenocystathionine. O-Phosphorylhomoserine + L-Selenocysteine <=> L-Selenocystathionine + Orthophosphate (R04944, EC 2.5.1.48). Catalysed by cystathionine gamma-synthase: D11S_1900.
* L-Selenocystathionine <=> Selenohomocysteine. L-Selenocystathionine + H2O <=> Selenohomocysteine + Ammonia + Pyruvate (R04941, EC 4.4.1.13). Catalysed by cysteine-S-conjugate beta-lyase: D11S_0917; cysteine-S-conjugate beta-lyase: D11S_0342.
* Selenohomocysteine <=> L-Selenomethionine. Selenohomocysteine + 5-Methyltetrahydropteroyltri-L-glutamate <=> L-Selenomethionine + Tetrahydropteroyltri-L-glutamate (R09365, EC 2.1.1.14). Catalysed by 5-methyltetrahydropteroyltriglutamate--homocysteine methyltransferase: D11S_1636.
* L-Selenomethionine <=> Selenomethionyl-tRNA(Met). ATP + L-Selenomethionine + tRNA(Met) <=> AMP + Diphosphate + Selenomethionyl-tRNA(Met) (R04773, EC 6.1.1.10). Catalysed by methionyl-tRNA synthetase: metG (D11S_0872).
* L-Selenocysteine <=> L-Selenocystathionine. O-Succinyl-L-homoserine + L-Selenocysteine <=> L-Selenocystathionine + Succinate (R04946, EC 2.5.1.48). Catalysed by cystathionine gamma-synthase: D11S_1900.
* GA2 <=> Lactosylceramide. GA2 + H2O <=> Lactosylceramide + N-Acetyl-D-galactosamine (R03492, EC 3.2.1.52). Catalysed by hexosaminidase: D11S_0869.
* 2',3'-Cyclic GMP <=> Guanosine 3'-phosphate. 2',3'-Cyclic GMP + H2O <=> Guanosine 3'-phosphate (R05135, EC 3.1.4.16). Catalysed by 2',3'-cyclic-nucleotide 2'-phosphodiesterase / 3'-nucleotidase: cpdB.
* Guanosine 3'-phosphate <=> Guanosine. Guanosine 3'-phosphate + H2O <=> Guanosine + Orthophosphate (R02148, EC 3.1.3.6). Catalysed by 2',3'-cyclic-nucleotide 2'-phosphodiesterase / 3'-nucleotidase: cpdB; 5'/3'-nucleotidase: D11S_0373.
* trans-3-Chloroallyl aldehyde <=> trans-3-Chloro-2-propene-1-ol. trans-3-Chloro-2-propene-1-ol + NAD+ <=> trans-3-Chloroallyl aldehyde + NADH + H+ (R05233, EC 1.1.1.1). Catalysed by alcohol dehydrogenase: D11S_0807; S-(hydroxymethyl)glutathione dehydrogenase / alcohol dehydrogenase: D11S_0481; acetaldehyde dehydrogenase / alcohol dehydrogenase: D11S_1811.
* cis-3-Chloroallyl aldehyde <=> cis-3-Chloro-2-propene-1-ol. cis-3-Chloro-2-propene-1-ol + NAD+ <=> cis-3-Chloroallyl aldehyde + NADH + H+ (R05234, EC 1.1.1.1). Catalysed by alcohol dehydrogenase: D11S_0807; S-(hydroxymethyl)glutathione dehydrogenase / alcohol dehydrogenase: D11S_0481; acetaldehyde dehydrogenase / alcohol dehydrogenase: D11S_1811.
* 1D-chiro-Inositol <=> 1-Keto-D-chiro-inositol. 1D-chiro-Inositol + NAD+ <=> 1-Keto-D-chiro-inositol + NADH + H+ (R09951, EC 1.1.1.369). Catalysed by myo-inositol 2-dehydrogenase / D-chiro-inositol 1-dehydrogenase: D11S_1813.
* L-Allothreonine <=> L-2-Amino-3-oxobutanoic acid. L-Allothreonine + NADP+ <=> L-2-Amino-3-oxobutanoic acid + NADPH + H+ (R10851, EC 1.1.1.381). Catalysed by 3-hydroxy acid dehydrogenase / malonic semialdehyde reductase: D11S_1385.
* (S)-2-Aminobutanoate <=> 2-Oxobutanoate. (S)-2-Aminobutanoate + 2-Oxoglutarate <=> 2-Oxobutanoate + L-Glutamate (R10991, EC 2.6.1.42). Catalysed by branched-chain amino acid aminotransferase: D11S_1112.
* H. pylori KDO2-lipid IVA <=> Stearoyl-KDO2-lipid IVA. Octadecanoyl-[acyl-carrier protein] + H. pylori KDO2-lipid IVA <=> Stearoyl-KDO2-lipid IVA + Acyl-carrier protein (R12193, EC 2.3.1.-). Catalysed by Kdo2-lipid IVA lauroyltransferase/acyltransferase: D11S_1668.
* Acyl-[acyl-carrier protein] <=> Acyl phosphate. Acyl-[acyl-carrier protein] + Orthophosphate <=> Acyl phosphate + Acyl-carrier protein (R12240, EC 2.3.1.274). Catalysed by phosphate acyltransferase: D11S_2154.
* Acyl-[acyl-carrier protein] + Malonyl-[acyl-carrier protein] <=> 3-Oxoacyl-[acyl-carrier protein] + CO2 + Acyl-carrier protein (R02768, EC 2.3.1.179, 2.3.1.41). Catalysed by 3-oxoacyl-[acyl-carrier-protein] synthase I: D11S_0528, D11S_0844; 3-oxoacyl-[acyl-carrier-protein] synthase II: D11S_0525.

## Other genes on the map
* D11S_0318: ATP synthase F0F1 subunit A [K02108]
* D11S_0320: ATP synthase subunit B [K02109]
* D11S_0319: ATP synthase subunit C [K02110]
* D11S_0322: ATP F0F1 synthase subunit alpha [K02111; EC 7.1.2.2, 7.2.2.1]
* D11S_0324: ATP synthase F0F1 subunit beta [K02112; EC 7.1.2.2, 7.2.2.1]
* D11S_0321: ATP F0F1 synthase subunit delta [K02113]
* atpC (D11S_0325): ATP synthase F0F1 subunit epsilon [K02114]
* D11S_0323: ATP F0F1 synthase subunit gamma [K02115]
* nagB (D11S_1579): glucosamine-6-phosphate deaminase [K02564; EC 3.5.99.6]
* D11S_0203: ADP-heptose--LPS heptosyltransferase [K02843; EC 2.4.99.24]
* D11S_0359: O-antigen ligase [K02847; EC 2.4.99.26]
* D11S_0780: peptidoglycan synthase [K03587; EC 3.4.16.4]
* D11S_0829: peptidoglycan transglycosylase [K03814; EC 2.4.99.28]
* D11S_1265: NADH dehydrogenase [K03885; EC 1.6.5.9]
* mrcB (D11S_1556): bifunctional glycosyl transferase/transpeptidase [K05365; EC 2.4.99.28, 3.4.16.4]
* D11S_0447: penicillin-binding protein [K05366; EC 2.4.99.28, 3.4.16.4]
* D11S_1045: penicillin-binding protein [K05367; EC 2.4.99.28]
* D11S_2143: penicillin-binding protein 2 [K05515; EC 3.4.16.4]
* D11S_2140: D-alanyl-D-alanine carboxypeptidase [K07258; EC 3.4.16.4]
* D11S_1020: D-alanyl-D-alanine carboxypeptidase [K07259; EC 3.4.16.4, 3.4.21.-]
* D11S_1412: nitrate reductase [K07821]

## Modules complete in this genome
* Serine biosynthesis, glycerate-3P => serine (M00020)
* Cysteine biosynthesis, serine => cysteine (M00021)
* Shikimate pathway, phosphoenolpyruvate + erythrose-4P => chorismate (M00022)
* Riboflavin biosynthesis, plants and bacteria, GTP => riboflavin/FMN/FAD (M00125)
* Tetrahydrofolate biosynthesis, GTP => THF (M00126)
* Fumarate reductase, prokaryotes (M00150)
* Adenine ribonucleotide biosynthesis, IMP => ADP,ATP (M00049)
* Guanine ribonucleotide biosynthesis, IMP => GDP,GTP (M00050)
* Pyrimidine ribonucleotide biosynthesis, UMP => UDP/UTP,CDP/CTP (M00052)
* Deoxyribonucleotide biosynthesis, ADP/GDP/CDP/UDP => dATP/dGTP/dCTP/dUTP (M00053)
* beta-Oxidation, acyl-CoA synthesis (M00086)
* KDO2-lipid A biosynthesis, Raetz pathway, LpxL-LpxM type (M00060)
* CMP-KDO biosynthesis, ribulose-5P => CMP-KDO (M00063)
* ADP-LDmanHep biosynthesis, sedoheptulose-7P => ADP-LDmanHep (M00064)
* Citrate cycle, second carbon oxidation, 2-oxoglutarate => oxaloacetate (M00011)
* Glycolysis, core module involving three-carbon compounds (M00002)
* Gluconeogenesis, oxaloacetate => fructose-6P (M00003)
* Pentose phosphate pathway (Pentose phosphate cycle) (M00004)
* PRPP biosynthesis, ribose-5P => PRPP (M00005)
* Pentose phosphate pathway, oxidative phase, glucose-6P => ribulose-5P (M00006)
* Pentose phosphate pathway, non-oxidative phase, fructose-6P => ribose-5P (M00007)
* Methionine biosynthesis, aspartate => homoserine => methionine (M00017)
* Threonine biosynthesis, aspartate => homoserine => threonine (M00018)
* Coenzyme A biosynthesis, pantothenate => CoA (M00120)
* Heme biosynthesis, plants and bacteria, glutamate => heme (M00121)
* Biotin biosynthesis, pimeloyl-ACP/CoA => biotin (M00123)
* Ascorbate degradation, ascorbate => D-xylulose-5P (M00550)
* Galactose degradation, Leloir pathway, galactose => alpha-D-glucose-1P (M00632)
* UDP-Gal biosynthesis, Gal => UDP-Gal (M00554)
* F-type ATPase, prokaryotes and chloroplasts (M00157)
* Phosphate acetyltransferase-acetate kinase pathway, acetyl-CoA => acetate (M00579)
* Fatty acid biosynthesis, initiation (M00082)
* Fatty acid biosynthesis, elongation (M00083)
* Pyruvate oxidation, pyruvate => acetyl-CoA (M00307)
* Phosphatidylethanolamine (PE) biosynthesis, PA => PS => PE (M00093)
* Arginine biosynthesis, ornithine => arginine (M00844)
* dTDP-L-Rha biosynthesis, Glc-1P => dTDP-L-Rha (M00793)
* Glycogen biosynthesis, glucose-1P => glycogen/starch (M00854)
* Lipoic acid biosynthesis, plants and bacteria, octanoyl-ACP => dihydrolipoyl-E2/H (M00881)
* Molybdenum cofactor biosynthesis, GTP => molybdenum cofactor (M00880)
* Pyrimidine deoxyribonucleotide biosynthesis, UDP => dTTP (M00938)
* UDP-GlcNAc biosynthesis, prokaryotes, Fru-6P => UDP-GlcNAc (M00909)
* UDP-MurNAc biosynthesis, Fru-6P => UDP-MurNAc (M00995)
* PreQ1 biosynthesis, GTP => 7-Aminomethyl-7-deazaguanine (M00988)
* dTDP-6-deoxy-L-Tal biosynthesis, Glc-1P => dTDP-6-deoxy-L-Tal (M01022)
